Pathway: Fatty acid metabolism - Luteibacter sp. E-22
KEGG pathway luz01212
Organism: Luteibacter sp. E-22 (Prokaryotes > Bacteria > other Gammaproteobacteria > Luteibacter)
The steps and any description are KEGG's general ones. This genome's genes are matched to them by orthology.
Only part of this genome's gene assignments is listed here.
Class: Pathway map

[beta-Oxidation (module M00087, partly present)]
Step 1: Palmitoyl-CoA => trans-Hexadec-2-enoyl-CoA. Palmitoyl-CoA + FAD <=> trans-Hexadec-2-enoyl-CoA + FADH2 (R01279, EC 1.3.99.-). Catalysed by acyl-CoA dehydrogenase: ACN9M2_04100.
Step 2: trans-Hexadec-2-enoyl-CoA <=> (S)-3-Hydroxyhexadecanoyl-CoA. Reaction R04738.
Step 3: (S)-3-Hydroxyhexadecanoyl-CoA <=> 3-Oxopalmitoyl-CoA. Reaction R04737.
Step 4: 3-Oxopalmitoyl-CoA <=> Tetradecanoyl-CoA + Acetyl-CoA. Tetradecanoyl-CoA + Acetyl-CoA <=> CoA + 3-Oxopalmitoyl-CoA (R03991, EC 2.3.1.16). Catalysed by acetyl-CoA acyltransferase: ACN9M2_10555.
Step 5: Tetradecanoyl-CoA => trans-Tetradec-2-enoyl-CoA. Tetradecanoyl-CoA + FAD <=> trans-Tetradec-2-enoyl-CoA + FADH2 (R03990, EC 1.3.99.-). Catalysed by acyl-CoA dehydrogenase: ACN9M2_04100.
Step 6: trans-Tetradec-2-enoyl-CoA <=> (S)-3-Hydroxytetradecanoyl-CoA. Reaction R04740.
Step 7: (S)-3-Hydroxytetradecanoyl-CoA <=> 3-Oxotetradecanoyl-CoA. Reaction R04739.
Step 8: 3-Oxotetradecanoyl-CoA <=> Lauroyl-CoA + Acetyl-CoA. Lauroyl-CoA + Acetyl-CoA <=> CoA + 3-Oxotetradecanoyl-CoA (R03858, EC 2.3.1.16). Catalysed by acetyl-CoA acyltransferase: ACN9M2_10555.
Step 9: Lauroyl-CoA => 2-trans-Dodecenoyl-CoA. Lauroyl-CoA + FAD <=> 2-trans-Dodecenoyl-CoA + FADH2 (R03857, EC 1.3.99.-). Catalysed by acyl-CoA dehydrogenase: ACN9M2_04100.
Step 10: 2-trans-Dodecenoyl-CoA <=> (S)-3-Hydroxydodecanoyl-CoA. Reaction R04170.
Step 11: (S)-3-Hydroxydodecanoyl-CoA <=> 3-Oxododecanoyl-CoA. Reaction R04741.
Step 12: 3-Oxododecanoyl-CoA <=> Decanoyl-CoA + Acetyl-CoA. Decanoyl-CoA + Acetyl-CoA <=> CoA + 3-Oxododecanoyl-CoA (R04742, EC 2.3.1.16). Catalysed by acetyl-CoA acyltransferase: ACN9M2_10555.
Step 13: Decanoyl-CoA => trans-Dec-2-enoyl-CoA. Decanoyl-CoA + FAD <=> trans-Dec-2-enoyl-CoA + FADH2 (R04754, EC 1.3.99.-). Catalysed by acyl-CoA dehydrogenase: ACN9M2_04100.
Step 14: trans-Dec-2-enoyl-CoA <=> (S)-Hydroxydecanoyl-CoA. Reaction R04744.
Step 15: (S)-Hydroxydecanoyl-CoA <=> 3-Oxodecanoyl-CoA. Reaction R04743.
Step 16: 3-Oxodecanoyl-CoA <=> Octanoyl-CoA + Acetyl-CoA. Octanoyl-CoA + Acetyl-CoA <=> CoA + 3-Oxodecanoyl-CoA (R03778, EC 2.3.1.16). Catalysed by acetyl-CoA acyltransferase: ACN9M2_10555.
Step 17: Octanoyl-CoA => trans-Oct-2-enoyl-CoA. Octanoyl-CoA + FAD <=> trans-Oct-2-enoyl-CoA + FADH2 (R03777, EC 1.3.99.-). Catalysed by acyl-CoA dehydrogenase: ACN9M2_04100.
Step 18: trans-Oct-2-enoyl-CoA <=> (S)-3-Hydroxyoctanoyl-CoA. Reaction R04746.
Step 19: (S)-3-Hydroxyoctanoyl-CoA <=> 3-Oxooctanoyl-CoA. Reaction R04745.
Step 20: 3-Oxooctanoyl-CoA <=> Hexanoyl-CoA + Acetyl-CoA. Hexanoyl-CoA + Acetyl-CoA <=> CoA + 3-Oxooctanoyl-CoA (R04747, EC 2.3.1.16). Catalysed by acetyl-CoA acyltransferase: ACN9M2_10555.
Step 21: Hexanoyl-CoA => trans-Hex-2-enoyl-CoA. Hexanoyl-CoA + FAD <=> trans-Hex-2-enoyl-CoA + FADH2 (R04751, EC 1.3.99.-). Catalysed by acyl-CoA dehydrogenase: ACN9M2_04100.
Step 22: trans-Hex-2-enoyl-CoA <=> (S)-Hydroxyhexanoyl-CoA. Reaction R04749.
Step 23: (S)-Hydroxyhexanoyl-CoA <=> 3-Oxohexanoyl-CoA. Reaction R04748.
Step 24: 3-Oxohexanoyl-CoA <=> Butanoyl-CoA + Acetyl-CoA. Acetyl-CoA + Butanoyl-CoA <=> CoA + 3-Oxohexanoyl-CoA (R01177, EC 2.3.1.16). Catalysed by acetyl-CoA acyltransferase: ACN9M2_10555.
Step 25: Butanoyl-CoA <=> Crotonoyl-CoA. Butanoyl-CoA + FAD <=> FADH2 + Crotonoyl-CoA (R01175, EC 1.3.99.-). Catalysed by acyl-CoA dehydrogenase: ACN9M2_04100.
Step 26: Crotonoyl-CoA <=> (S)-3-Hydroxybutanoyl-CoA. Reaction R03026.
Step 27: (S)-3-Hydroxybutanoyl-CoA <=> Acetoacetyl-CoA. Reaction R01975.
Step 28: Acetoacetyl-CoA <=> Acetyl-CoA. 2 Acetyl-CoA <=> CoA + Acetoacetyl-CoA (R00238, EC 2.3.1.16). Catalysed by acetyl-CoA acyltransferase: ACN9M2_10555.

[Further reactions]
Acetyl-CoA => Malonyl-CoA. ATP + Acetyl-CoA + HCO3- <=> ADP + Orthophosphate + Malonyl-CoA (R00742, EC 6.4.1.2). Catalysed by acetyl-CoA carboxylase, biotin carboxylase subunit: accC (ACN9M2_02285).
